AGORA2 Enterococcus faecium UAA1484: Ubiquinone and other terpenoid-quinone biosynthesis
Organism: Enterococcus faecium UAA1484
19 reactions and 2 genes.

1. isochorismate synthase (ICHORS), EC 5.4.99.6
   chorismate ⇌ Isochorismate  (cytosol)

2. 2 succinyl 6 hydroxy 2 4 cyclohexadiene 1 carboxylate synthase (2S6HCC), EC 4.2.99.20, 2.2.1.9
   2-Oxoglutarate + proton + Isochorismate ⇌ 2-Succinyl-6-hydroxy-2,4-cyclohexadiene-1-carboxylate + Carbon dioxide + Pyruvate  (cytosol)

3. O-succinylbenzoate-CoA synthase (SUCBZS), EC 4.2.1.-
   2-Succinyl-6-hydroxy-2,4-cyclohexadiene-1-carboxylate → Water + o-Succinylbenzoate  (cytosol)

4. o-succinylbenzoate-CoA ligase (SUCBZL), EC 6.2.1.26
   ATP + Coenzyme A + o-Succinylbenzoate → AMP + Diphosphate + O-Succinylbenzoyl-CoA  (cytosol)

5. 1,4-dihydroxy-2-naphthoyl-CoA synthase (DHNAS)
   proton + O-Succinylbenzoyl-CoA → 1,4-Dihydroxy-2-naphthoyl-CoA + Water  (cytosol)

6. 1,4-dihydroxy-2-naphthoyl-CoA hydrolase (NCOAH)
   1,4-Dihydroxy-2-naphthoyl-CoA + Water → Coenzyme A + 1,4-Dihydroxy-2-naphthoate + proton  (cytosol)

7. 1,4-dihydroxy-2-naphthoate octaprenyltransferase (DHNAOT)
   1,4-Dihydroxy-2-naphthoate + all-trans-Octaprenyl diphosphate → 2-Demethylmenaquinone 8 + Carbon dioxide + proton + Diphosphate  (cytosol)
   Genes: 1158555.3.640.peg

8. S-adenosylmethione:2-demthylmenaquinone methyltransferase (menaquinone 8) (AMMQT8r)
   2-Demethylmenaquinone 8 + S-Adenosyl-L-methionine ⇌ S-Adenosyl-L-homocysteine + proton + Menaquinone 8  (cytosol)

9. S-adenosylmethione,2-demthylmenaquinone methyltransferase (menaquinone 7) (AMMQT72)
   S-Adenosyl-L-homocysteine + Menaquinol 7 + Nicotinamide adenine dinucleotide phosphate → 2-Demethylmenaquinone 7 + S-Adenosyl-L-methionine + Nicotinamide adenine dinucleotide phosphate - reduced  (cytosol)

10. 1,4-dihydroxy-2-naphthoate polyprenyltransferase (DHNAOT7), EC 2.5.1.74
   2-Demethylmenaquinone 7 + Carbon dioxide + Nicotinamide adenine dinucleotide - reduced + Diphosphate → 1,4-Dihydroxy-2-naphthoate + all-trans-Heptaprenyl diphosphate + Nicotinamide adenine dinucleotide  (cytosol)

11. 1,4-dihydroxy-2-naphthoate octaprenyltransferase (DHNAOT4), EC 2.5.1.74
   1,4-Dihydroxy-2-naphthoate + proton + all-trans-Octaprenyl diphosphate → 2-Demethylmenaquinol 8 + Carbon dioxide + Diphosphate  (cytosol)

12. S-adenosylmethione:2-demthylmenaquinole methyltransferase (menaquinone 8) (AMMQLT8), EC 2.1.1.163
   2-Demethylmenaquinol 8 + S-Adenosyl-L-methionine → S-Adenosyl-L-homocysteine + proton + Menaquinol 8  (cytosol)

13. 3-Dimethylubiquinonol 3-methyltransferase (DMQMT), EC 2.1.1.64
   2-Octaprenyl-3-methyl-5-hydroxy-6-methoxy-1,4-benzoquinol + S-Adenosyl-L-methionine → S-Adenosyl-L-homocysteine + proton + Ubiquinol-8  (cytosol)

14. 2-Octaprenyl-6-methoxy-benzoquinol methylase (OMBZLM), EC 2.1.1.201
   2-Octaprenyl-6-methoxy-1,4-benzoquinol + S-Adenosyl-L-methionine → 2-Octaprenyl-3-methyl-6-methoxy- 1,4-benzoquinol + S-Adenosyl-L-homocysteine + proton  (cytosol)

15. 2-Octaprenyl-3-methyl-6-methoxy-1,4-benzoquinol hydroxylase (anaerobic) (OMMBLHX3), EC 1.14.13.-
   2-Octaprenyl-3-methyl-6-methoxy- 1,4-benzoquinol + 2 ATP + 3 Water + Nicotinamide adenine dinucleotide → 2-Octaprenyl-3-methyl-5-hydroxy-6-methoxy-1,4-benzoquinol + 2 ADP + 3 proton + Nicotinamide adenine dinucleotide - reduced + 2 hydrogenphosphate  (cytosol)

16. naphthoate synthase (NPHS), EC 4.1.3.36
   O-Succinylbenzoyl-CoA → Coenzyme A + 1,4-Dihydroxy-2-naphthoate  (cytosol)

17. 2-octaprenyl-6-methoxyphenol hydroxylase (anaerobic) (OMPHHX3), EC 1.14.13.-
   2-Octaprenyl-6-methoxyphenol + 2 ATP + 3 Water + Nicotinamide adenine dinucleotide → 2-Octaprenyl-6-methoxy-1,4-benzoquinol + 2 ADP + 3 proton + Nicotinamide adenine dinucleotide - reduced + 2 hydrogenphosphate  (cytosol)

18. Octaprenyl-hydroxybenzoate decarboxylase (OPHBDC), EC 4.1.1.-
   3-Octaprenyl-4-hydroxybenzoate + proton → 2-Octaprenylphenol + Carbon dioxide  (cytosol)
   Genes: 1158555.3.400_6.peg

19. 2-Octaprenylphenol hydroxylase (anaerobic) (OPHHX3)
   2-Octaprenylphenol + 2 ATP + 3 Water + Nicotinamide adenine dinucleotide → 2-Octaprenyl-6-hydroxyphenol + 2 ADP + 3 proton + Nicotinamide adenine dinucleotide - reduced + 2 hydrogenphosphate  (cytosol)

Genes: 1158555.3.640.peg, 1158555.3.400_6.peg